# Cardiolipin Biosynthesis CL(16:0/16:1(9Z)/18:4(6Z,9Z,12Z,15Z)/20:2(11Z,14Z)) (SMP0664208)

Organism: Rattus norvegicus
Category: Metabolite Pathway / Metabolic
Propagated by homology from SMP0223694

## Description
Cardiolipin (CL) is an important component of the inner mitochondrial membrane where it constitutes about 20% of the total lipid composition. It is essential for the optimal function of numerous enzymes that are involved in mitochondrial energy metabolism (Wikipedia). Cardiolipin biosynthesis occurs mainly in the mitochondria, but there also exists an alternative synthesis route for CDP-diacylglycerol that takes place in the endoplasmic reticulum. This second route may supplement this pathway. All membrane-localized enzymes are coloured dark green in the image. First, dihydroxyacetone phosphate (or glycerone phosphate) from glycolysis is used by the cytosolic enzyme glycerol-3-phosphate dehydrogenase [NAD(+)] to synthesize sn-glycerol 3-phosphate. Second, the mitochondrial outer membrane enzyme glycerol-3-phosphate acyltransferase esterifies an acyl-group to the sn-1 position of sn-glycerol 3-phosphate to form 1-acyl-sn-glycerol 3-phosphate (lysophosphatidic acid or LPA). Third, the enzyme 1-acyl-sn-glycerol-3-phosphate acyltransferase converts LPA into phosphatidic acid (PA or 1,2-diacyl-sn-glycerol 3-phosphate) by esterifying an acyl-group to the sn-2 position of the glycerol backbone. PA is then transferred to the inner mitochondrial membrane to continue cardiolipin synthesis. Fourth, magnesium-dependent phosphatidate cytidylyltransferase catalyzes the conversion of PA into CDP-diacylglycerol. Fifth, CDP-diacylglycerol--glycerol-3-phosphate 3-phosphatidyltransferase synthesizes phosphatidylglycerophosphate (PGP). Sixth, phosphatidylglycerophosphatase and protein-tyrosine phosphatase dephosphorylates PGP to form phosphatidylglycerol (PG). Last, cardiolipin synthase catalyzes the synthesis of cardiolipin by transferring a phosphatidyl group from a second CDP-diacylglycerol to PG. It requires a divalent metal cation cofactor.

## References
PMID 15057822, PMID 22673903, PMID 15489334, PMID 15632090